One subsystem of Lactobacillus hokkaidonensis strain DSM 26202 (Tjmoutinho/Lactobacillus), a genome-scale metabolic model of Paucilactobacillus hokkaidonensis: 7 reactions and 6 genes.
The model file names no subsystems; reactions are grouped by the subsystem or pathway that their identifiers have in BiGG, VMH, KEGG or MetaCyc, so a group may be only a fragment of its pathway.

reaction | equation | compartment | EC | gene rule | PMID
ethanolamine ammonia-lyase (acetaldehyde-forming) | Aminoethanol => NH3 + Acetaldehyde | cytosol | 4.3.1.7 | 1193095_._8_._peg_._1860 | -
sn-Glycerol-3-phosphate:NADP+ 2-oxidoreductase | NADP + Glycerol-3-phosphate <=> NADPH + H+ + Glycerone-phosphate | cytosol | 1.1.1.94 | 1193095_._8_._peg_._2057 or 1193095_._8_._peg_._2057 | -
sn-Glycerol-3-phosphate:NAD+ 2-oxidoreductase | NAD + Glycerol-3-phosphate <=> NADH + H+ + Glycerone-phosphate | cytosol | 1.1.1.8, 1.1.1.94 | 1193095_._8_._peg_._2057 or 1193095_._8_._peg_._2057 | -
Acyl-CoA:glycerone-phosphate O-acyltransferase | Glycerone-phosphate + Acyl-CoA <=> CoA + Acylglycerone phosphate | cytosol | 2.3.1.42 | 1193095_._8_._peg_._265 | -
CTP:ethanolamine-phosphate cytidylyltransferase | CTP + Phosphoethanolamine <=> PPi + CDPethanolamine | cytosol | 2.7.7.14 | 1193095_._8_._peg_._801 | -
ATP:choline phosphotransferase | ATP + Choline <=> ADP + H+ + Phosphocholine | cytosol | 2.7.1.32 | 1193095_._8_._peg_._1333 | -
CTP:sn-glycerol-3-phosphate cytidylyltransferase | CTP + Glycerol-3-phosphate <=> PPi + CDPglycerol | cytosol | 2.7.7.39 | 1193095_._8_._peg_._509 | -

Subsystem: Glycerophospholipid metabolism